One subsystem of output (mishakula-group/BioEMMA_article), a genome-scale metabolic model of an organism or community that the file does not name: 12 reactions and 5 genes.

reaction | equation | compartment | EC | gene rule | PMID
sn-Glycero-3-phosphocholine glycerophosphohydrolase | H2O + Glycerophosphocholine → H+ + Choline + Glycerol-3-phosphate | cytosol | 3.1.4.46 | BJKHBEAE_01068 or BJKHBEAE_03915 | -
glycerol-3-phosphate dehydrogenase (menaquinone 7) | Glycerol-3-phosphate + Menaquinone 7 → Glycerone-phosphate + mql7 | cytosol | 1.1.5.3 | BJKHBEAE_01064 and BJKHBEAE_01065 and BJKHBEAE_01066 | -
sn-glycerol 3-phosphate:ubiquinone-8 oxidoreductase | Glycerol-3-phosphate + Ubiquinone-8 → Glycerone-phosphate + Ubiquinol-8 | cytosol | 1.1.5.3 | BJKHBEAE_01064 and BJKHBEAE_01065 and BJKHBEAE_01066 | -
glycerol-3-phosphate dehydrogenase (menaquinone-8) | Glycerol-3-phosphate + Menaquinone 8 → Glycerone-phosphate + Menaquinol 8 | cytosol | 1.1.5.3 | BJKHBEAE_01064 and BJKHBEAE_01065 and BJKHBEAE_01066 | -
anaerobic glycerol-3-phosphate dehydrogenase | Glycerol-3-phosphate + 2-Demethylmenaquinone 8 → Glycerone-phosphate + 2-Demethylmenaquinol 8 | cytosol | 1.1.5.3 | BJKHBEAE_01064 and BJKHBEAE_01065 and BJKHBEAE_01066 | -
glycerol-3-phosphate dehydrogenase (methylmenaquinone 7) | Glycerol-3-phosphate + methylmenaquinone 7 → Glycerone-phosphate + methymenaquinol 7 | cytosol | 1.1.5.3 | BJKHBEAE_01064 and BJKHBEAE_01065 and BJKHBEAE_01066 | -
sn-glycerol 3-phosphate:ubiquinone oxidoreductase | Glycerol-3-phosphate + Q → Glycerone-phosphate + QH2 | cytosol | 1.1.5.3 | BJKHBEAE_01064 and BJKHBEAE_01065 and BJKHBEAE_01066 | -
sn-glycerol 3-phosphate:quinone oxidoreductase | Glycerol-3-phosphate + Chinone → Glycerone-phosphate + Quinol | cytosol | 1.1.5.3 | BJKHBEAE_01064 and BJKHBEAE_01065 and BJKHBEAE_01066 | -
1-(sn-glycero-3-phospho)-1D-myo-inositol glycerophosphohydrolase | H2O + sn-glycero-3-Phospho-1-inositol → H+ + Glycerol-3-phosphate + L-Inositol | cytosol | 3.1.4.46 | BJKHBEAE_01068 or BJKHBEAE_03915 | -
sn-Glycero-3-phosphoethanolamine glycerophosphohydrolase | H2O + Glycerophosphoethanolamine → H+ + Aminoethanol + Glycerol-3-phosphate | cytosol | 3.1.4.46 | BJKHBEAE_01068 or BJKHBEAE_03915 | -
Glycerophosphodiester phosphodiesterase (Glycerophosphoserine) | H2O + Glycerophosphoserine → H+ + L-Serine + Glycerol-3-phosphate | cytosol | 3.1.4.46 | BJKHBEAE_01068 or BJKHBEAE_03915 | -
Glycerophosphodiester phosphodiesterase (Glycerophosphoglycerol) | H2O + Glycerophosphoglycerol → H+ + Glycerol-3-phosphate + Glycerol | cytosol | 3.1.4.46 | BJKHBEAE_01068 or BJKHBEAE_03915 | -

Subsystem: glycerophosphodiester degradation